Fatty acid biosynthesis in Mobiluncus mulieris ATCC 35239
Subsystem of 871571.3 (emmamglass/ProbioticsAndWomensHealth), a genome-scale metabolic model of Mobiluncus mulieris ATCC 35239. It holds 8 reactions and 4 genes.
The model file names no subsystems; reactions are grouped by the subsystem or pathway that their identifiers have in BiGG, VMH, KEGG or MetaCyc, so a group may be only a fragment of its pathway.
The model names genes by KEGG entries, such as mcu:HMPREF0573_11633. These are probably homologs, not this organism's own genes.

1. Acyl-Coenzyme A Ligase (rxn37337_c), EC 6.2.1.3
   Palmitate + ATP + CoA -> Palmitoyl-CoA + PPi + AMP + H+  (cytosol)
   Genes: mcu:HMPREF0573_11633 or acq:AM609_08535 or mcu:HMPREF0573_11567

2. (3R)-3-Hydroxypalmitoyl-[acyl-carrier-protein]:NADP+ oxidoreductase (rxn31257_c), EC 1.1.1.100, 2.3.1.85, 2.3.1.86
   R-3-hydroxypalmitoyl-acyl-carrierprotein- + NADP + 2 H+ <-> 3-oxohexadecanoyl-acp + NADPH  (cytosol)
   Genes: dwd:DSCW_59070

3. 3-Oxo-Dodecanoyl-[Acyl-Carrier Protein] Reductase (rxn38489_c), EC 1.1.1.100, 2.3.1.85, 2.3.1.86
   D-3-Hydroxydodecanoyl-[acp] + NADP <-> 3-oxododecanoyl-acp + NADPH  (cytosol)
   Genes: dwd:DSCW_59070

4. (3R)-3-Hydroxydecanoyl-[acyl-carrier-protein]:NADP+ oxidoreductase (rxn31255_c), EC 1.1.1.100, 2.3.1.85, 2.3.1.86
   (R)-3-Hydroxydecanoyl-[acyl-carrier protein] + NADP <-> 3-oxodecanoyl-acp + NADPH + H+  (cytosol)
   Genes: dwd:DSCW_59070

5. (3R)-3-Hydroxybutanoyl-[acyl-carrier protein]:NADP+ oxidoreductase (rxn31254_c), EC 1.1.1.100, 2.3.1.85, 2.3.1.86
   (R)-3-Hydroxybutanoyl-[acyl-carrier protein] + NADP <-> Acetoacetyl-ACP + NADPH  (cytosol)
   Genes: dwd:DSCW_59070

6. 3-Oxo-Meristoyl-[Acyl-Carrier Protein] Reductase (rxn38492_c), EC 1.1.1.100, 2.3.1.85, 2.3.1.86
   HMA + NADP <-> 3-oxotetradecanoyl-acp + NADPH  (cytosol)
   Genes: dwd:DSCW_59070

7. (3R)-3-Hydroxyoctanoyl-[acyl-carrier-protein]:NADP+ oxidoreductase (rxn31256_c), EC 1.1.1.100, 2.3.1.85, 2.3.1.86
   (R)-3-Hydroxyoctanoyl-[acyl-carrier protein] + NADP <-> 3-oxooctanoyl-acp + NADPH + H+  (cytosol)
   Genes: dwd:DSCW_59070

8. 3-Hydroxyhexanoyl-[Acyl-Carrier Protein] Reductase (rxn38484_c), EC 1.1.1.100, 2.3.1.85, 2.3.1.86
   D-3-Hydroxyhexanoyl-[acp] + NADP <-> 3-Oxohexanoyl-[acp] + NADPH  (cytosol)
   Genes: dwd:DSCW_59070